AA6 (Toepfer-Lab/C7-maize-syncom): Inorganic Ion Transport and Metabolism
Organism: an organism or community that the file does not name
55 reactions and 63 genes.
The model file names no subsystems; reactions are grouped by the subsystem or pathway that their identifiers have in BiGG, VMH, KEGG or MetaCyc, so a group may be only a fragment of its pathway.

- Arsenate + 2 Reduced glutathione + 2 H+ => Arsenite + Oxidized glutathione + H2O in the cytosol. Arsenate reductase (EC 1.20.4.1), encoded by WP_079217783.1.
- Calcium [cytosol] + Sodium [periplasm] <=> Calcium [periplasm] + Sodium [cytosol]. Calcium / sodium antiporter (1:1), no gene assigned.
- 2 Chloride [cytosol] + H+ [periplasm] => 2 Chloride [periplasm] + H+ [cytosol]. Chloride transport out via proton antiport (2:1) (periplasm), encoded by WP_079215180.1 or WP_202818603.1.
- ATP [cytosol] + Copper [cytosol] + H2O [cytosol] => ADP [cytosol] + Copper [periplasm] + H+ [cytosol] + Phosphate [cytosol]. Copper (Cu+2) ABC transporter (periplasm) (EC 3.6.3.4), encoded by WP_192858508.1.
- Reduced FMN + Isethionic acid + O2 => FMN C17H19N4O9P + Glycolaldehyde + H2O + H+ + Sulfite in the cytosol. FMNH2-dependent monooxygenase (EC 1.14.14.5), encoded by WP_079214288.1 or WP_079218522.1.
- Reduced FMN + Methanesulfonate + O2 => Formaldehyde + FMN C17H19N4O9P + H2O + H+ + Sulfite in the cytosol. FMNH2-dependent monooxygenase (methanesulfonate) (EC 1.14.14.34, 1.14.14.5), encoded by WP_079214288.1.
- Ethanesulfonate + Reduced FMN + O2 => Acetaldehyde + FMN C17H19N4O9P + H2O + H+ + Sulfite in the cytosol. FMNH2-dependent monooxygenase (ethanesulfonate), encoded by WP_079214288.1.
- Butanesulfonate + Reduced FMN + O2 => Butanal + FMN C17H19N4O9P + H2O + H+ + Sulfite in the cytosol. FMNH2-dependent monooxygenase (butanesulfonate) (EC 1.14.14.5), encoded by WP_079214288.1.
- Reduced FMN + O2 + Sulfoacetate => FMN C17H19N4O9P + Glyoxylate + H2O + H+ + Sulfite in the cytosol. FMNH2-dependent monooxygenase (sulfoacetate), encoded by WP_079214288.1.
- ATP [cytosol] + Fe2+ [periplasm] + H2O [cytosol] => ADP [cytosol] + Fe2+ [cytosol] + H+ [cytosol] + Phosphate [cytosol]. Iron (II) transport via ABC system (periplasm), encoded by WP_079215624.1 or WP_079218086.1.
- 4 Fe2+ + 4 H+ + O2 => 4 Iron (Fe3+) + 2 H2O in the cytosol. Ferroxidase (EC 1.16.3.1), encoded by WP_079217014.1.
- ATP [cytosol] + Fe(III)dicitrate [periplasm] + H2O [cytosol] => ADP [cytosol] + 2 Citrate [cytosol] + Iron (Fe3+) [cytosol] + H+ [cytosol] + Phosphate [cytosol]. Iron transport from ferric-dicitrate via ABC system (periplasm), encoded by WP_079215552.1.
- Iron (Fe3+) + Fe(III)hydoxamate, unloaded => Fe(III)hydroxamate in the extracellular space. Fe(III) hydroxamate Fe-loading reaction (spontaneaous), spontaneous (no gene).
- ATP [cytosol] + Fe-enterobactin [periplasm] + H2O [cytosol] => ADP [cytosol] + Fe-enterobactin [cytosol] + H+ [cytosol] + Phosphate [cytosol]. Fe-enterobactin transport via ABC system (periplasm) (EC 3.6.3.34), encoded by WP_079215552.1.
- 2 Fe-enterobactin + NADPH => 2 Enterochelin + 2 Fe2+ + H+ + NADP+ in the cytosol. Fe-enterobactin reduction via nadph, no gene assigned.
- Enterochelin [periplasm] + H+ [periplasm] => Enterochelin [extracellular space] + H+ [cytosol]. Enterochelin transport (secretion periplasm), encoded by WP_079216945.1.
- 4 Fe2+ + 4 H+ + O2 => 4 Iron (Fe3+) + 2 H2O in the periplasm. Ferroxidase (EC 1.16.3.1), encoded by WP_079214245.1 or WP_079216731.1.
- ATP [cytosol] + Iron (Fe3+) [periplasm] + H2O [cytosol] => ADP [cytosol] + Iron (Fe3+) [cytosol] + H+ [cytosol] + Phosphate [cytosol]. Iron (III) transport via ABC system (periplasm to cytoplasm) (EC 3.6.3.30), encoded by WP_079218443.1 or (WP_079215728.1 and WP_420809793.1) or (WP_079218956.1 and WP_420809793.1) or (WP_079215382.1 and WP_079215728.1 and WP_079218443.1).
- Hydrogen sulfide + 2 O2 => 2 H+ + Sulfate in the cytosol. Hydrogen sulfide oxidation, spontaneous (no gene).
- Magnesium [periplasm] => Magnesium [cytosol]. Magnesium (+2) transport in via diffusion, encoded by WP_079217043.1 or WP_079218875.1.
- ATP [cytosol] + H2O [cytosol] + Magnesium [periplasm] => ADP [cytosol] + H+ [cytosol] + Magnesium [cytosol] + Phosphate [cytosol]. Magnesium (Mg+2) ABC transporter (ubtake, periplasm) (EC 3.6.3.2), encoded by WP_079216358.1 or WP_079218808.1.
- ATP [cytosol] + H2O [cytosol] + Molybdate [periplasm] => ADP [cytosol] + H+ [cytosol] + Molybdate [cytosol] + Phosphate [cytosol]. Molybdate transport via ABC system (periplasm) (EC 3.6.3.29), encoded by WP_079215183.1 or WP_079218056.1 or WP_079218443.1 or WP_122984536.1 or (WP_079214285.1 and WP_079218056.1) or (WP_079214285.1 and WP_079214293.1 and WP_079214294.1 and WP_079214295.1).
- 2 H+ [periplasm] + Sodium [cytosol] => 2 H+ [cytosol] + Sodium [periplasm]. Sodium proton antiporter (H:NA is 2) (periplasm), encoded by WP_079214999.1.
- H+ [periplasm] + Sodium [cytosol] => H+ [cytosol] + Sodium [periplasm]. Sodium transport out via proton antiport (cytoplasm to periplasm), encoded by WP_079217525.1 or WP_148664527.1.
- Ammonium [periplasm] <=> Ammonium [cytosol]. Ammonia reversible transport (periplasm), encoded by WP_079216851.1 or WP_079217301.1 (can also be spontaneous).
- H+ [periplasm] + Nitrite [periplasm] => H+ [cytosol] + Nitrite [cytosol]. Nitrite transport in via proton symport, reversible (periplasm), encoded by WP_079219011.1.
- O2 [periplasm] <=> O2 [cytosol]. O2 transport via diffusion (periplasm), spontaneous (no gene).
- H+ [periplasm] + Phosphate [periplasm] => H+ [cytosol] + Phosphate [cytosol]. Phosphate reversible transport via symport (periplasm), encoded by WP_079215220.1.
- Phosphate [cytosol] => Phosphate [periplasm]. Phosphate export via facillated diffusion (periplasm), encoded by WP_079215544.1.
- ATP [cytosol] + H2O [cytosol] + Phosphate [periplasm] => ADP [cytosol] + H+ [cytosol] + 2 Phosphate [cytosol]. Phosphate transport via ABC system (uptake, periplasm) (EC 3.6.3.27), encoded by WP_079216013.1 and WP_079216015.1 and WP_079216020.1 and WP_088752410.1.
- ATP [cytosol] + H2O [cytosol] + Salmochelin-S4-Fe-III [periplasm] => ADP [cytosol] + H+ [cytosol] + Phosphate [cytosol] + Salmochelin-S4-Fe-III [cytosol]. Salmochelin S4 Fe III transport via ABC system periplasm, encoded by WP_079215552.1.
- Reduced FMN + 2 Salmochelin-S4-Fe-III => 2 Fe2+ + FMN C17H19N4O9P + 4 H+ + 2 Salmochelin-S4 in the cytosol. Salmochelin S4 Fe III reduction Fe III unloading, no gene assigned.
- H2O + Salmochelin-S4 => Salmochelin-S2 in the periplasm. Salmochelin s4 hydrolase, encoded by WP_237772457.1.
- Salmochelin-S2 [periplasm] => Salmochelin-S2 [extracellular space]. Salmochelin s2 secretion, no gene assigned.
- Selenite [extracellular space] <=> Selenite [cytosol]. Selenite transport via diffusion, cytosol, no gene assigned.
- ATP [cytosol] + H2O [cytosol] + Selenate [periplasm] => ADP [cytosol] + H+ [cytosol] + Phosphate [cytosol] + Selenate [cytosol]. Selenatenate transport via ABC system (periplasm), encoded by WP_079218443.1 or (WP_079214294.1 and WP_079218443.1) or (WP_079214227.1 and WP_237772452.1 and WP_420809759.1) or (WP_079214287.1 and WP_079214289.1 and WP_079214290.1).
- Menaquinol 8 + Selenate => H2O + Menaquinone 8 + Selenite in the cytosol. Selenate reductase, encoded by WP_079217826.1.
- ATP [cytosol] + H2O [cytosol] + Sulfate [periplasm] => ADP [cytosol] + H+ [cytosol] + Phosphate [cytosol] + Sulfate [cytosol]. Sulfate transport via ABC system (periplasm) (EC 3.6.3.25), encoded by WP_079215183.1 or WP_079218056.1 or WP_079218443.1 or WP_122984536.1 or (WP_079214285.1 and WP_079218056.1) or (WP_079214294.1 and WP_079218443.1) or (WP_079216828.1 and WP_122984536.1) or (WP_079214285.1 and WP_079214293.1 and WP_079214294.1 and WP_079214295.1).
- ATP [cytosol] + H2O [cytosol] + Thiosulfate [periplasm] => ADP [cytosol] + H+ [cytosol] + Phosphate [cytosol] + Thiosulfate [cytosol]. Thiosulfate transport via ABC system (periplasm) (EC 3.6.3.25), encoded by WP_079218056.1 or WP_079218443.1 or (WP_079214285.1 and WP_079218056.1) or (WP_079214294.1 and WP_079218443.1) or (WP_079214285.1 and WP_079214293.1 and WP_079214294.1 and WP_079214295.1).
- ATP [cytosol] + Cadmium [cytosol] + H2O [cytosol] => ADP [cytosol] + Cadmium [periplasm] + H+ [cytosol] + Phosphate [cytosol]. Cadmium (Cd+2) ABC transporter (periplasm) (EC 3.6.3.3, 3.6.3.46), encoded by WP_079214248.1.
- Cadmium [periplasm] => Cadmium [cytosol]. Cadmium (+2) transport in via permease (no H+), no gene assigned.
- Cadmium [cytosol] + H+ [periplasm] => Cadmium [periplasm] + H+ [cytosol]. Cadmium (Cd+2) transport out via proton antiport (periplasm), encoded by WP_079215275.1.
- Co2+ [cytosol] + H+ [periplasm] => Co2+ [periplasm] + H+ [cytosol]. Cobalt (Co+2) transport out via proton antiport (periplasm), encoded by WP_079215275.1.
- Co2+ [periplasm] => Co2+ [cytosol]. Cobalt transport in via permease (no H+), encoded by WP_079217043.1 or WP_079218875.1.
- ATP [cytosol] + H2O [cytosol] + Potassium [periplasm] => ADP [cytosol] + H+ [cytosol] + Potassium [cytosol] + Phosphate [cytosol]. Potassium ABC transporter (periplasm) (EC 3.6.3.10, 3.6.3.12), encoded by (WP_079218360.1 and WP_079219332.1) or (WP_079218360.1 and WP_079218361.1 and WP_079219332.1).
- H+ [periplasm] + Potassium [cytosol] => H+ [cytosol] + Potassium [periplasm]. Potassium transport out via proton antiport (periplasm), encoded by WP_079215317.1 or WP_079217525.1 or WP_079217875.1 or WP_079218195.1 or WP_148664527.1.
- H+ [periplasm] + Potassium [periplasm] => H+ [cytosol] + Potassium [cytosol]. Potassium transport in via proton symport (periplasm), encoded by WP_079217317.1.
- H+ [periplasm] + Manganese [cytosol] => H+ [cytosol] + Manganese [periplasm]. Manganese (Mn+2) transport out via proton antiport (periplasm), encoded by WP_079215275.1.
- ATP [cytosol] + H2O [cytosol] + Manganese [periplasm] => ADP [cytosol] + H+ [cytosol] + Manganese [cytosol] + Phosphate [cytosol]. Manganese Mn2 transport via ABC system periplasm (EC 3.6.3.35), encoded by WP_079215624.1.
- H+ [periplasm] + Nickel [cytosol] => H+ [cytosol] + Nickel [periplasm]. Nickle (Ni+2) transport out via proton antiport (periplasm), encoded by WP_079215275.1.
- Nickel [periplasm] => Nickel [cytosol]. Nickel (+2) transport in via permease (no H+), encoded by WP_079217043.1 or WP_079218875.1.
- ATP [cytosol] + H2O [cytosol] + Nickel [periplasm] => ADP [cytosol] + H+ [cytosol] + Nickel [cytosol] + Phosphate [cytosol]. Nickel transport via ABC system (uptake, periplasm) (EC 3.6.3.24), encoded by WP_079217528.1 or WP_079218808.1.
- ATP [cytosol] + H2O [cytosol] + Zinc [cytosol] => ADP [cytosol] + H+ [cytosol] + Phosphate [cytosol] + Zinc [periplasm]. Zinc (Zn+2) ABC transporter, efflux (periplasm) (EC 3.6.3.5), encoded by WP_079214248.1.
- ATP [cytosol] + H2O [cytosol] + Zinc [periplasm] => ADP [cytosol] + H+ [cytosol] + Phosphate [cytosol] + Zinc [cytosol]. Zinc (Zn+2) transport via ABC system (periplasm) (EC 3.6.3.5), encoded by WP_079215083.1 or WP_079215146.1 or WP_079215854.1.
- H+ [periplasm] + Zinc [cytosol] => H+ [cytosol] + Zinc [periplasm]. Zinc (Zn+2) transport out via proton antiport (periplasm), encoded by WP_079215275.1.